One subsystem of Model Exported from COBRA Toolbox (hongzhonglu/yeast_GEM_multi_omics_analysis), a genome-scale metabolic model of Saccharomyces cerevisiae S288C: 32 reactions and 2 genes.

1. diglyceride (1-16:0, 2-16:1) transport, ER membrane-Golgi membrane
   diglyceride (1-16:0, 2-16:1) (s_2967) <=> diglyceride (1-16:0, 2-16:1) (s_2996)  (cytoplasm)

2. diglyceride (1-16:1, 2-16:1) transport, ER membrane-Golgi membrane
   diglyceride (1-16:1, 2-16:1) (s_2969) <=> diglyceride (1-16:1, 2-16:1) (s_3000)  (cytoplasm)

3. diglyceride (1-18:0, 2-16:1) transport, ER membrane-Golgi membrane
   diglyceride (1-18:0, 2-16:1) (s_2971) <=> diglyceride (1-18:0, 2-16:1) (s_3004)  (cytoplasm)

4. diglyceride (1-18:1, 2-16:1) transport, ER membrane-Golgi membrane
   diglyceride (1-18:1, 2-16:1) (s_2973) <=> diglyceride (1-18:1, 2-16:1) (s_3008)  (cytoplasm)

5. diglyceride (1-16:0, 2-18:1) transport, ER membrane-Golgi membrane
   diglyceride (1-16:0, 2-18:1) (s_2968) <=> diglyceride (1-16:0, 2-18:1) (s_2998)  (cytoplasm)

6. diglyceride (1-16:1, 2-18:1) transport, ER membrane-Golgi membrane
   diglyceride (1-16:1, 2-18:1) (s_2970) <=> diglyceride (1-16:1, 2-18:1) (s_3002)  (cytoplasm)

7. diglyceride (1-18:0, 2-18:1) transport, ER membrane-Golgi membrane
   diglyceride (1-18:0, 2-18:1) (s_2972) <=> diglyceride (1-18:0, 2-18:1) (s_3006)  (cytoplasm)

8. diglyceride (1-18:1, 2-18:1) transport, ER membrane-Golgi membrane
   diglyceride (1-18:1, 2-18:1) (s_2974) <=> diglyceride (1-18:1, 2-18:1) (s_3010)  (cytoplasm)

9. phosphatidate (1-16:0, 2-16:1) transport, ER membrane-Golgi membrane
   phosphatidate (1-16:0, 2-16:1) (s_2954) <=> phosphatidate (1-16:0, 2-16:1) (s_2993)  (cytoplasm)

10. phosphatidate (1-16:1, 2-16:1) transport, ER membrane-Golgi membrane
   phosphatidate (1-16:1, 2-16:1) (s_2956) <=> phosphatidate (1-16:1, 2-16:1) (s_2999)  (cytoplasm)

11. phosphatidate (1-18:0, 2-16:1) transport, ER membrane-Golgi membrane
   phosphatidate (1-18:0, 2-16:1) (s_2958) <=> phosphatidate (1-18:0, 2-16:1) (s_3003)  (cytoplasm)

12. phosphatidate (1-18:1, 2-16:1) transport, ER membrane-Golgi membrane
   phosphatidate (1-18:1, 2-16:1) (s_2960) <=> phosphatidate (1-18:1, 2-16:1) (s_3007)  (cytoplasm)

13. phosphatidate (1-16:0, 2-18:1) transport, ER membrane-Golgi membrane
   phosphatidate (1-16:0, 2-18:1) (s_2955) <=> phosphatidate (1-16:0, 2-18:1) (s_2997)  (cytoplasm)

14. phosphatidate (1-16:1, 2-18:1) transport, ER membrane-Golgi membrane
   phosphatidate (1-16:1, 2-18:1) (s_2957) <=> phosphatidate (1-16:1, 2-18:1) (s_3001)  (cytoplasm)

15. phosphatidate (1-18:0, 2-18:1) transport, ER membrane-Golgi membrane
   phosphatidate (1-18:0, 2-18:1) (s_2959) <=> phosphatidate (1-18:0, 2-18:1) (s_3005)  (cytoplasm)

16. phosphatidate (1-18:1, 2-18:1) transport, ER membrane-Golgi membrane
   phosphatidate (1-18:1, 2-18:1) (s_2961) <=> phosphatidate (1-18:1, 2-18:1) (s_3009)  (cytoplasm)

17. 1-phosphatidyl-1D-myo-inositol (1-16:0, 2-16:1) transport, ER membrane-Golgi membrane
   1-phosphatidyl-1D-myo-inositol (1-16:0, 2-16:1) (s_3118) <=> 1-phosphatidyl-1D-myo-inositol (1-16:0, 2-16:1) (s_3358)  (cytoplasm)

18. 1-phosphatidyl-1D-myo-inositol (1-16:1, 2-16:1) transport, ER membrane-Golgi membrane
   1-phosphatidyl-1D-myo-inositol (1-16:1, 2-16:1) (s_3119) <=> 1-phosphatidyl-1D-myo-inositol (1-16:1, 2-16:1) (s_3362)  (cytoplasm)

19. 1-phosphatidyl-1D-myo-inositol (1-18:0, 2-16:1) transport, ER membrane-Golgi membrane
   1-phosphatidyl-1D-myo-inositol (1-18:0, 2-16:1) (s_3120) <=> 1-phosphatidyl-1D-myo-inositol (1-18:0, 2-16:1) (s_3364)  (cytoplasm)

20. 1-phosphatidyl-1D-myo-inositol (1-18:1, 2-16:1) transport, ER membrane-Golgi membrane
   1-phosphatidyl-1D-myo-inositol (1-18:1, 2-16:1) (s_3121) <=> 1-phosphatidyl-1D-myo-inositol (1-18:1, 2-16:1) (s_3366)  (cytoplasm)

21. 1-phosphatidyl-1D-myo-inositol (1-16:0, 2-18:1) transport, ER membrane-Golgi membrane
   1-phosphatidyl-1D-myo-inositol (1-16:0, 2-18:1) (s_3122) <=> 1-phosphatidyl-1D-myo-inositol (1-16:0, 2-18:1) (s_3368)  (cytoplasm)

22. 1-phosphatidyl-1D-myo-inositol (1-16:1, 2-18:1) transport, ER membrane-Golgi membrane
   1-phosphatidyl-1D-myo-inositol (1-16:1, 2-18:1) (s_3123) <=> 1-phosphatidyl-1D-myo-inositol (1-16:1, 2-18:1) (s_3370)  (cytoplasm)

23. 1-phosphatidyl-1D-myo-inositol (1-18:0, 2-18:1) transport, ER membrane-Golgi membrane
   1-phosphatidyl-1D-myo-inositol (1-18:0, 2-18:1) (s_3124) <=> 1-phosphatidyl-1D-myo-inositol (1-18:0, 2-18:1) (s_3372)  (cytoplasm)

24. 1-phosphatidyl-1D-myo-inositol (1-18:1, 2-18:1) transport, ER membrane-Golgi membrane
   1-phosphatidyl-1D-myo-inositol (1-18:1, 2-18:1) (s_3125) <=> 1-phosphatidyl-1D-myo-inositol (1-18:1, 2-18:1) (s_3374)  (cytoplasm)

25. phosphatidyl-L-serine (1-16:0, 2-16:1) transport, ER membrane-Golgi membrane
   phosphatidyl-L-serine (1-16:0, 2-16:1) (s_3109) <=> phosphatidyl-L-serine (1-16:0, 2-16:1) (s_3145)  (cytoplasm)
   Genes: NEO1 [YIL048W] or DNF3 [YMR162C]

26. phosphatidyl-L-serine (1-16:1, 2-16:1) transport, ER membrane-Golgi membrane
   phosphatidyl-L-serine (1-16:1, 2-16:1) (s_3110) <=> phosphatidyl-L-serine (1-16:1, 2-16:1) (s_3149)  (cytoplasm)
   Genes: NEO1 [YIL048W] or DNF3 [YMR162C]

27. phosphatidyl-L-serine (1-18:0, 2-16:1) transport, ER membrane-Golgi membrane
   phosphatidyl-L-serine (1-18:0, 2-16:1) (s_3111) <=> phosphatidyl-L-serine (1-18:0, 2-16:1) (s_3151)  (cytoplasm)
   Genes: NEO1 [YIL048W] or DNF3 [YMR162C]

28. phosphatidyl-L-serine (1-18:1, 2-16:1) transport, ER membrane-Golgi membrane
   phosphatidyl-L-serine (1-18:1, 2-16:1) (s_3112) <=> phosphatidyl-L-serine (1-18:1, 2-16:1) (s_3153)  (cytoplasm)
   Genes: NEO1 [YIL048W] or DNF3 [YMR162C]

29. phosphatidyl-L-serine (1-16:0, 2-18:1) transport, ER membrane-Golgi membrane
   phosphatidyl-L-serine (1-16:0, 2-18:1) (s_3113) <=> phosphatidyl-L-serine (1-16:0, 2-18:1) (s_3155)  (cytoplasm)
   Genes: NEO1 [YIL048W] or DNF3 [YMR162C]

30. phosphatidyl-L-serine (1-16:1, 2-18:1) transport, ER membrane-Golgi membrane
   phosphatidyl-L-serine (1-16:1, 2-18:1) (s_3114) <=> phosphatidyl-L-serine (1-16:1, 2-18:1) (s_3157)  (cytoplasm)
   Genes: NEO1 [YIL048W] or DNF3 [YMR162C]

31. phosphatidyl-L-serine (1-18:0, 2-18:1) transport, ER membrane-Golgi membrane
   phosphatidyl-L-serine (1-18:0, 2-18:1) (s_3115) <=> phosphatidyl-L-serine (1-18:0, 2-18:1) (s_3159)  (cytoplasm)
   Genes: NEO1 [YIL048W] or DNF3 [YMR162C]

32. phosphatidyl-L-serine (1-18:1, 2-18:1) transport, ER membrane-Golgi membrane
   phosphatidyl-L-serine (1-18:1, 2-18:1) (s_3116) <=> phosphatidyl-L-serine (1-18:1, 2-18:1) (s_3161)  (cytoplasm)
   Genes: NEO1 [YIL048W] or DNF3 [YMR162C]

Genes: NEO1, DNF3

Subsystem: Transport [erm, gm]